One subsystem of MicrobacteriumCGR1_model (morganerobert/MEMOTE-scores-Microbacterium-sp.CGR1-Acidithiobacillus-ferroxidans), a genome-scale metabolic model of an organism or community that the file does not name: 4 reactions and 5 genes.
The model file names no subsystems; reactions are grouped by the subsystem or pathway that their identifiers have in BiGG, VMH, KEGG or MetaCyc, so a group may be only a fragment of its pathway.

1. Alanyl aminopeptidase (cys-gly), EC 3.4.11.1, 3.4.11.2, 3.4.11.23
   Cys-Gly + H2O → L-Cysteine + Glycine  (cytosol)
   Genes: AKG07_03545 or AKG07_03545

2. Cysteine Desulfhydrase, EC 4.4.1.1, 4.4.1.28, 4.4.1.8
   L-Cysteine + H2O → Hydrogen sulfide + Ammonium + Pyruvate  (cytosol)
   Genes: AKG07_05230

3. Cysteine synthase, EC 2.5.1.47, 2.5.1.65
   O-Acetyl-L-serine + Hydrogen sulfide → Acetate + L-Cysteine + H+  (cytosol)
   Genes: AKG07_10930 or AKG07_02150

4. Serine O-acetyltransferase, EC 2.3.1.30
   Acetyl-CoA + L-Serine ⇌ O-Acetyl-L-serine + CoA  (cytosol)
   Genes: AKG07_02145

Genes: AKG07_03545, AKG07_05230, AKG07_10930, AKG07_02150, AKG07_02145

Subsystem: Cysteine Metabolism